4-aminobutanoate degradation I in Stanieria cyanosphaera
Subsystem of Stanieria-Cyanosphaera (paromita98/RECONSTRUCTION-OF-GENOME-SCALE-METABOLIC-MODEL), a genome-scale metabolic model of Stanieria cyanosphaera. It holds 3 reactions and 3 genes.

1. beta-alanine:2-oxoglutarate aminotransferase (rxn00657_c0), EC 2.6.1.19
   2-Oxoglutarate + beta-Alanine <=> L-Glutamate + 3-Oxopropanoate  (cytosol)

2. 4-Aminobutanoate:2-oxoglutarate aminotransferase (rxn01204_c0), EC 2.6.1.19
   2-Oxoglutarate + GABA <=> L-Glutamate + 4-Oxobutanoate  (cytosol)
   Genes: NC_019748_1_2793943_2795184

3. Succinate-semialdehyde:NAD+ oxidoreductase (rxn00508_c0), EC 1.2.1.16
   H2O + NAD + 4-Oxobutanoate => 2 H+ + NADH + Succinate  (cytosol)
   Genes: NC_019748_1_2866264_2867790 or NC_019748_1_561529_562899

Genes: NC_019748_1_2866264_2867790, NC_019748_1_561529_562899, NC_019748_1_2793943_2795184